1496.5105.PATRIC.KEGGprot.bhi (csbl/cdifficile_diet_interactions): Fatty Acid Degradation
Organism: an organism or community that the file does not name
8 reactions and 17 genes.
The model file names no subsystems; reactions are grouped by the subsystem or pathway that their identifiers have in BiGG, VMH, KEGG or MetaCyc, so a group may be only a fragment of its pathway.
Identifiers like toc:Toce_0214 are KEGG genes, often of other species, which seem to stand in for this genome's matching genes.

reaction | equation | compartment | EC | gene rule | PMID
rxn05871_c: primary_alcohol:NAD+ oxidoreductase | 1-Alcohol + NAD <-> NADH + H+ + RCHO | cytosol | 1.1.1.1, 1.1.1.71 | toc:Toce_0214 or pdc:CDIF630_03291 or phy:AJ81_06075 or pdc:CDIF630_03250 or cdf:CD630_03340 | -
rxn15053_c: Aldehyde:NAD+ oxidoreductase | H2O + NAD + RCHO <-> Fatty acid + NADH + 2 H+ | cytosol | 1.2.1.3, 1.2.1.5 | cdf:CD630_22060 | -
rxn31412_c: Butanoyl-CoA:oxygen 2-oxidoreductase | FAD + Butyryl-CoA <-> Crotonyl-CoA + FADH2 | cytosol | 1.3.3.6, 1.3.8.1, 1.3.99.- | fnu:FN1424 or cdf:CD630_10540 or ctc:CTC_01387 or nth:Nther_1881 or acac:EYQ97_00785 or psyt:DSAG12_01122 | -
rxn34630_c: Probable Enoyl-Coa Hydratase/Isomerase | H2O + Crotonyl-CoA <-> (S)-3-Hydroxybutyryl-CoA | cytosol | 4.2.1.-, 4.2.1.17, 4.2.1.55 | cdc:CD196_0934 or pdc:CDIF630_00919 | -
rxn31210_c: Acetyl-Coa C-Acyltransferase, Putative / 3-Ketoacyl-Coa Thiolase, Putative | 2 Acetyl-CoA <-> CoA + Acetoacetyl-CoA | cytosol | 2.3.1.9 | cdf:CD630_29700 or cdf:CD630_10590 or cdf:CD630_26760 | -
rxn31441_c: Lauroyl-CoA:(acceptor) 2,3-oxidoreductase | (2E)-Dodecenoyl-CoA + FADH2 -> Lauroyl-CoA + FAD | cytosol | 1.3.3.6, 1.3.99.-, 1.3.99.13 | psyt:DSAG12_01122 | -
rxn31439_c: Octanoyl-CoA:oxygen 2-oxidoreductase | (2E)-Octenoyl-CoA + FADH2 -> Octanoyl-CoA + FAD | cytosol | 1.3.3.6, 1.3.99.-, 1.3.99.13 | psyt:DSAG12_01122 | -
rxn31451_c: Decanoyl-CoA:(acceptor) 2,3-oxidoreductase | (2E)-Decenoyl-CoA + FADH2 -> Decanoyl-CoA + FAD | cytosol | 1.3.3.6, 1.3.99.-, 1.3.99.13 | psyt:DSAG12_01122 | -